# Mycolic acid biosynthesis - Escherichia coli O18:K1:H7 UTI89 (UPEC)
KEGG pathway eci00074
Organism: Escherichia coli O18:K1:H7 UTI89 (UPEC) (Prokaryotes > Bacteria > Enterobacteria > Escherichia)
Genes are placed on KEGG's reference pathway by orthology. The organism may not use every step.
Class: Metabolism > Lipid metabolism

Reactions
- Malonyl-CoA + Acyl-carrier protein => Malonyl-[acyl-carrier protein]. Malonyl-CoA + Acyl-carrier protein <=> CoA + Malonyl-[acyl-carrier protein] (R01626, EC 2.3.1.39). Catalysed by [acyl-carrier-protein] S-malonyltransferase: fabD (UTI89_C1217).
- Apo-[acyl-carrier protein] => Acyl-carrier protein. CoA + Apo-[acyl-carrier protein] <=> Adenosine 3',5'-bisphosphate + Acyl-carrier protein (R01625, EC 2.7.8.7). Catalysed by holo-[acyl-carrier protein] synthase: acpS (UTI89_C2884); enterobactin synthetase component D / holo-[acyl-carrier protein] synthase: entD (UTI89_C0583).

Other genes on the map
- /: holo-[acyl-carrier protein] synthase [EC:6.3.2.14 2.7.8.7]
- acpP (UTI89_C1220): acyl carrier protein [K02078]
- UTI89_C3399: acyl carrier protein, putative [K02078]
